AGORA2 Lactobacillus reuteri ERR2221204: Lysine metabolism
Organism: Lactobacillus reuteri ERR2221204
8 reactions and 6 genes.
Reactions are grouped by the subsystem they have in other AGORA2 strains.

- L-2-aminoadipate(1-) + 2-Oxoglutarate <=> 2-oxoadipate(2-) + L-glutamate in the cytoplasm. 2-Aminoadipate Transaminase, Irreversible (EC 2.6.1.39), encoded by ERR2221204.contigs.RAST.CDS.970. MetaNetX MNXR30562.
- 2-Oxoglutarate + N6-Acetyl-LL-2,6-diaminoheptanedioate <=> N Acetyl L 2 amino 6 oxopimelate + L-glutamate in the cytoplasm. Acetyl-L,L-diaminopimelate aminotransferase (EC 2.6.1.-), encoded by ERR2221204.contigs.RAST.CDS.1576 or ERR2221204.contigs.RAST.CDS.1686. MetaNetX MNXR36038.
- H2O + N6-Acetyl-LL-2,6-diaminoheptanedioate => LL-2,6-Diaminoheptanedioate + Acetate in the cytoplasm. N-acetyl-L,L-diaminopimelate deacetylase irreversible, encoded by ERR2221204.contigs.RAST.CDS.1573.
- LL-2,6-Diaminoheptanedioate <=> meso-2,6-Diaminoheptanedioate in the cytoplasm. diaminopimelate epimerase (EC 5.1.1.7), encoded by ERR2221204.contigs.RAST.CDS.1569. MetaNetX MNXR1432.
- meso-2,6-Diaminoheptanedioate + H+ => CO2 + L-lysine in the cytoplasm. diaminopimelate decarboxylase (EC 4.1.1.20), encoded by ERR2221204.contigs.RAST.CDS.1571. MetaNetX MNXR1430.
- L-Aspartate 4-semialdehyde + Pyruvate => 2,3-Dihydrodipicolinate + 2 H2O + H+ in the cytoplasm. dihydrodipicolinate synthase (EC 4.3.3.7), no gene assigned. MetaNetX MNXR1557.
- 2,3-Dihydrodipicolinate + H+ + NADPH => NADP+ + 2,3,4,5-Tetrahydrodipicolinate in the cytoplasm. dihydrodipicolinate reductase (NADPH) (EC 1.3.1.26), no gene assigned. MetaNetX MNXR1556.
- L-2-Amino-6-oxopimelate => H2O + H+ + 2,3,4,5-Tetrahydrodipicolinate in the cytoplasm. L-2-Amino-6-oxopimelate conversion to 2,3,4,5-Tetrahydrodipicolinate (spontaneous), no gene assigned. MetaNetX MNXR15641.